A KEGG organism pathway
Organism: Prevotella nigrescens (Prokaryotes > Bacteria > Bacteroidota > Prevotella)
Projected from a reference pathway through KEGG orthologs, so not all of it need apply to this organism.
Only part of this genome's gene assignments is listed here.

Reaction sequence 1 (genes listed for only part of it)
Step 1: 3-Phospho-D-glycerate <=> 3-Phosphonooxypyruvate. Reaction R01513.
Step 2: 3-Phosphonooxypyruvate <=> O-Phospho-L-serine. O-Phospho-L-serine + 2-Oxoglutarate <=> 3-Phosphonooxypyruvate + L-Glutamate (R04173, EC 2.6.1.52). Catalysed by phosphoserine aminotransferase: serC (J5A59_10945).
Step 3: O-Phospho-L-serine => L-Serine. O-Phospho-L-serine + H2O <=> L-Serine + Orthophosphate (R00582, EC 3.1.3.3). Catalysed by phosphoserine phosphatase: serB (J5A59_09475).

Reaction sequence 2 (genes listed for only part of it)
Step 1: D-Ribulose 5-phosphate + Formaldehyde <=> D-arabino-Hex-3-ulose 6-phosphate. Reaction R05338.
Step 2: D-arabino-Hex-3-ulose 6-phosphate <=> D-Fructose 6-phosphate. Reaction R05339.
Step 3: D-Fructose 6-phosphate <=> D-Fructose 1,6-bisphosphate. ATP + D-Fructose 6-phosphate <=> ADP + D-Fructose 1,6-bisphosphate (R00756, EC 2.7.1.11). Catalysed by 6-phosphofructokinase 1: pfkA (J5A59_09390).
Step 4: D-Fructose 1,6-bisphosphate <=> D-Glyceraldehyde 3-phosphate. D-Fructose 1,6-bisphosphate <=> Glycerone phosphate + D-Glyceraldehyde 3-phosphate (R01068, EC 4.1.2.13). Catalysed by fructose-bisphosphate aldolase, class II: J5A59_11660.

Further reactions
4-Phospho-L-aspartate => L-Aspartate 4-semialdehyde. L-Aspartate 4-semialdehyde + Orthophosphate + NADP+ <=> 4-Phospho-L-aspartate + NADPH + H+ (R02291, EC 1.2.1.11). Catalysed by aspartate-semialdehyde dehydrogenase: J5A59_06580.
(2S,4S)-4-Hydroxy-2,3,4,5-tetrahydrodipicolinate => 2,3,4,5-Tetrahydrodipicolinate. 2,3,4,5-Tetrahydrodipicolinate + NAD+ + H2O <=> (2S,4S)-4-Hydroxy-2,3,4,5-tetrahydrodipicolinate + NADH + H+ (R04198, EC 1.17.1.8). Catalysed by 4-hydroxy-tetrahydrodipicolinate reductase: dapB (J5A59_05535).
(2S,4S)-4-Hydroxy-2,3,4,5-tetrahydrodipicolinate => 2,3,4,5-Tetrahydrodipicolinate. 2,3,4,5-Tetrahydrodipicolinate + NADP+ + H2O <=> (2S,4S)-4-Hydroxy-2,3,4,5-tetrahydrodipicolinate + NADPH + H+ (R04199, EC 1.17.1.8). Catalysed by 4-hydroxy-tetrahydrodipicolinate reductase: dapB.
2-Dehydro-3-deoxy-D-arabino-heptonate 7-phosphate => 3-Dehydroquinate. 2-Dehydro-3-deoxy-D-arabino-heptonate 7-phosphate <=> 3-Dehydroquinate + Orthophosphate (R03083, EC 4.2.3.4). Catalysed by 3-dehydroquinate synthase: aroB (J5A59_11375).
3-Dehydroquinate => 3-Dehydroshikimate. 3-Dehydroquinate <=> 3-Dehydroshikimate + H2O (R03084, EC 4.2.1.10). Catalysed by 3-dehydroquinate dehydratase II: aroQ (J5A59_05215).
5-O-(1-Carboxyvinyl)-3-phosphoshikimate => Chorismate. 5-O-(1-Carboxyvinyl)-3-phosphoshikimate <=> Chorismate + Orthophosphate (R01714, EC 4.2.3.5). Catalysed by chorismate synthase: aroC (J5A59_11140).
D-Glyceraldehyde 3-phosphate <=> 3-Phospho-D-glyceroyl phosphate. D-Glyceraldehyde 3-phosphate + Orthophosphate + NAD+ <=> 3-Phospho-D-glyceroyl phosphate + NADH + H+ (R01061, EC 1.2.1.12). Catalysed by glyceraldehyde 3-phosphate dehydrogenase (phosphorylating): gap (J5A59_10915).
2-Phospho-D-glycerate <=> Phosphoenolpyruvate. 2-Phospho-D-glycerate <=> Phosphoenolpyruvate + H2O (R00658, EC 4.2.1.11). Catalysed by enolase 1/2/3: eno (J5A59_08345).
Phosphoenolpyruvate => Pyruvate. ATP + Pyruvate <=> ADP + Phosphoenolpyruvate (R00200, EC 2.7.1.40). Catalysed by pyruvate kinase: pyk (J5A59_10020).
L-Methionine => S-Adenosyl-L-methionine. Orthophosphate + Diphosphate + S-Adenosyl-L-methionine <=> ATP + L-Methionine + H2O (R00177, EC 2.5.1.6). Catalysed by S-adenosylmethionine synthetase: metK (J5A59_03140).
S-Adenosyl-L-homocysteine => S-Ribosyl-L-homocysteine. S-Adenosyl-L-homocysteine + H2O <=> S-Ribosyl-L-homocysteine + Adenine (R00194, EC 3.2.2.9). Catalysed by adenosylhomocysteine nucleosidase: J5A59_10590.
L-Serine => Pyruvate. L-Serine <=> Pyruvate + Ammonia (R00220, EC 4.3.1.17). Catalysed by L-serine dehydratase: J5A59_01310.

The pathway described above: Biosynthesis of amino acids - Prevotella nigrescens
KEGG pathway pni01230
Class: Pathway map
